L-arabinose degradation I in an organism or community that the file does not name
Subsystem of GCA_042849935.1 (dienerlab/2026_strain_course), a genome-scale metabolic model of an organism or community that the file does not name. It holds 4 reactions and 2 genes.

1. L-Arabinose aldose-ketose-isomerase (rxn01292_c0), EC 5.3.1.4
   L-Arabinose <=> L-Ribulose  (cytosol)
   Genes: BAABZL010000001_1_3872

2. L-Arabinose aldose-ketose-isomerase (rxn15244_c0), EC 5.3.1.4
   beta-L-Arabinose <=> L-Ribulose  (cytosol)
   Genes: BAABZL010000001_1_3872

3. L-Arabinose aldose-ketose-isomerase (rxn15245_c0), EC 5.3.1.4
   alpha-L-Arabinose <=> L-Ribulose  (cytosol)
   Genes: BAABZL010000001_1_3872

4. L-ribulose-5-phosphate 4-epimerase (rxn04082_c0), EC 5.1.3.4
   L-ribulose-5-phosphate <=> D-Xylulose5-phosphate  (cytosol)
   Genes: BAABZL010000001_1_3870